# Cardiolipin Biosynthesis CL(22:5(4Z,7Z,10Z,13Z,16Z)/18:4(6Z,9Z,12Z,15Z)/16:0/18:1(9Z)) (SMP0327059)

Organism: Mus musculus
Category: Metabolite Pathway / Metabolic

## Summary
Cardiolipin (CL) is an important component of the inner mitochondrial membrane where it constitutes about 20% of the total lipid composition. It is essential for the optimal function of numerous enzymes that are involved in mitochondrial energy metabolism (Wikipedia). Cardiolipin biosynthesis occurs mainly in the mitochondria, but there also exists an alternative synthesis route for CDP-diacylglycerol that takes place in the endoplasmic reticulum. This second route may supplement this pathway. All membrane-localized enzymes are coloured dark green in the image. First, dihydroxyacetone phosphate (or glycerone phosphate) from glycolysis is used by the cytosolic enzyme glycerol-3-phosphate dehydrogenase [NAD(+)] to synthesize sn-glycerol 3-phosphate. Second, the mitochondrial outer membrane enzyme glycerol-3-phosphate acyltransferase esterifies an acyl-group to the sn-1 position of sn-glycerol 3-phosphate to form 1-acyl-sn-glycerol 3-phosphate (lysophosphatidic acid or LPA). Third, the enzyme 1-acyl-sn-glycerol-3-phosphate acyltransferase converts LPA into phosphatidic acid (PA or 1,2-diacyl-sn-glycerol 3-phosphate) by esterifying an acyl-group to the sn-2 position of the glycerol backbone. PA is then transferred to the inner mitochondrial membrane to continue cardiolipin synthesis. Fourth, magnesium-dependent phosphatidate cytidylyltransferase catalyzes the conversion of PA into CDP-diacylglycerol. Fifth, CDP-diacylglycerol--glycerol-3-phosphate 3-phosphatidyltransferase synthesizes phosphatidylglycerophosphate (PGP). Sixth, phosphatidylglycerophosphatase and protein-tyrosine phosphatase dephosphorylates PGP to form phosphatidylglycerol (PG). Last, cardiolipin synthase catalyzes the synthesis of cardiolipin by transferring a phosphatidyl group from a second CDP-diacylglycerol to PG. It requires a divalent metal cation cofactor.

## References
PMID 3027100, PMID 3755721, PMID 3015943, PMID 1721057, PMID 16682971, PMID 16141072